Lactobacillus rhamnosus strain Lrh8 (Tjmoutinho/Lactobacillus): Vitamin B6 metabolism
Organism: Lacticaseibacillus rhamnosus
6 reactions and 4 genes.
The model file names no subsystems; reactions are grouped by the subsystem or pathway that their identifiers have in BiGG, VMH, KEGG or MetaCyc, so a group may be only a fragment of its pathway.

1. D-erythrose 4-phosphate:NAD+ oxidoreductase (rxn01331_c), EC 1.2.1.72
   H2O + NAD + D-Erythrose4-phosphate => NADH + 2 H+ + 4-Phosphoerythronate  (cytosol)
   Genes: 47715_._138_._peg_._842

2. ATP:pyridoxal 5'-phosphotransferase (rxn00124_c), EC 2.7.1.35
   ATP + Pyridoxal <=> ADP + Pyridoxal phosphate + H+  (cytosol)
   Genes: 47715_._138_._peg_._1745 or 47715_._138_._peg_._453

3. O-Phospho-4-hydroxy-L-threonine phospho-lyase (adding water) (rxn03446_c), EC 4.2.3.1
   H2O + 4-(Phosphonooxy)-threonine => Phosphate + 4-Hydroxy-L-threonine  (cytosol)
   Genes: 47715_._138_._peg_._454

4. ATP:pyridoxine 5'-phosphotransferase (rxn01396_c), EC 2.7.1.-, 2.7.1.35
   ATP + Pyridoxol <=> ADP + H+ + Pyridoxine phosphate  (cytosol)
   Genes: 47715_._138_._peg_._1745 or 47715_._138_._peg_._453

5. ATP:pyridoxal 5'-phosphotransferase (rxn01807_c), EC 2.7.1.35
   ATP + PM <=> ADP + H+ + Pyridoxamine phosphate  (cytosol)
   Genes: 47715_._138_._peg_._1745 or 47715_._138_._peg_._453

6. Pyridoxal 5-phosphate synthase (rxn05144_c)
   L-Glutamine + Glyceraldehyde3-phosphate + D-Ribulose5-phosphate => 3 H2O + Phosphate + Pyridoxal phosphate + L-Glutamate + H+  (cytosol)

Genes: 47715_._138_._peg_._842, 47715_._138_._peg_._1745, 47715_._138_._peg_._453, 47715_._138_._peg_._454